Cardiolipin Biosynthesis CL(i-14:0/i-16:0/i-22:0/a-15:0) (SMP0063245, PW064204)

Organism: Homo sapiens
Category: Disease

Description
Cardiolipin (CL) is an important component of the inner mitochondrial membrane where it constitutes about 20% of the total lipid composition. It is essential for the optimal function of numerous enzymes that are involved in mitochondrial energy metabolism. (Wikipedia) Cardiolipin biosynthesis occurs mainly in the mitochondria, but there also exists an alternative synthesis route for CDP-diacylglycerol that takes place in the endoplasmic reticulum. This second route may supplement this pathway. All membrane-localized enzymes are coloured dark green in the image. First, dihydroxyacetone phosphate (or glycerone phosphate) from glycolysis is used by the cytosolic enzyme glycerol-3-phosphate dehydrogenase [NAD(+)] to synthesize sn-glycerol 3-phosphate. Second, the mitochondrial outer membrane enzyme glycerol-3-phosphate acyltransferase esterifies an acyl-group to the sn-1 position of sn-glycerol 3-phosphate to form 1-acyl-sn-glycerol 3-phosphate (lysophosphatidic acid or LPA). Third, the enzyme 1-acyl-sn-glycerol-3-phosphate acyltransferase converts LPA into phosphatidic acid (PA or 1,2-diacyl-sn-glycerol 3-phosphate) by esterifying an acyl-group to the sn-2 position of the glycerol backbone. PA is then transferred to the inner mitochondrial membrane to continue cardiolipin synthesis. Fourth, magnesium-dependent phosphatidate cytidylyltransferase catalyzes the conversion of PA into CDP-diacylglycerol. Fifth, CDP-diacylglycerol--glycerol-3-phosphate 3-phosphatidyltransferase synthesizes phosphatidylglycerophosphate (PGP). Sixth, phosphatidylglycerophosphatase and protein-tyrosine phosphatase dephosphorylates PGP to form phosphatidylglycerol (PG). Last, cardiolipin synthase catalyzes the synthesis of cardiolipin by transferring a phosphatidyl group from a second CDP-diacylglycerol to PG. It requires a divalent metal cation cofactor. Newly synthesized cardiolipins undergo remodeling, a process carried out by the enzyme tafazzin. A mutated tafazzin gene disrupts this post-synthetic remodeling and causes Barth syndrome (BTHS), an X-linked human disease (PMID: 16973164). BTHS patients seem to lack acyl specificity and consequently, many potential cardiolipin species can exist (PMID: 16226238).

Proteins
Phosphatidate cytidylyltransferase 2 (CDS2, O95674); Cardiolipin synthase (CRLS1, Q9UJA2); CDP-diacylglycerol--glycerol-3-phosphate 3-phosphatidyltransferase, mitochondrial (PGS1, Q32NB8); Glycerol-3-phosphate acyltransferase 1, mitochondrial (GPAM, Q9HCL2); Glycerol-3-phosphate dehydrogenase [NAD(+)], cytoplasmic (GPD1, P21695); Phosphatidylglycerophosphatase and protein-tyrosine phosphatase 1 (PTPMT1, Q8WUK0); 1-acyl-sn-glycerol-3-phosphate acyltransferase epsilon (AGPAT5, Q9NUQ2)

Metabolites
CDP-DG(i-14:0/i-16:0); CDP-DG(i-22:0/a-15:0); CL(i-14:0/i-16:0/i-22:0/a-15:0); Coenzyme A; Cytidine monophosphate; Cytidine triphosphate; Dihydroxyacetone phosphate; Glycerol 3-phosphate; Hydrogen Ion; Isohexadecanoyl-CoA; Isotetradecanoyl-CoA; LPA(i-14:0/0:0); NAD; NADH; PA(i-14:0/i-16:0); PG(i-14:0/i-16:0); PGP(i-14:0/i-16:0); Phosphate; Pyrophosphate; Water

Reactions
1. NADH + Dihydroxyacetone phosphate + Hydrogen Ion => NAD + Glycerol 3-phosphate; catalyst: Glycerol-3-phosphate dehydrogenase [NAD(+)], cytoplasmic (GPD1)
2. Isotetradecanoyl-CoA + Glycerol 3-phosphate => Coenzyme A + LPA(i-14:0/0:0); catalyst: Glycerol-3-phosphate acyltransferase 1, mitochondrial (GPAM)
3. LPA(i-14:0/0:0) + Isohexadecanoyl-CoA => Coenzyme A + PA(i-14:0/i-16:0); catalyst: 1-acyl-sn-glycerol-3-phosphate acyltransferase epsilon (AGPAT5)
4. Cytidine triphosphate + PA(i-14:0/i-16:0) => CDP-DG(i-14:0/i-16:0) + Pyrophosphate; catalyst: Phosphatidate cytidylyltransferase 2 (CDS2); EC 2.7.7.41
5. CDP-DG(i-14:0/i-16:0) + Glycerol 3-phosphate => Cytidine monophosphate + PGP(i-14:0/i-16:0); catalyst: CDP-diacylglycerol--glycerol-3-phosphate 3-phosphatidyltransferase, mitochondrial (PGS1); EC 2.7.8.5
6. Water + PGP(i-14:0/i-16:0) => PG(i-14:0/i-16:0) + Phosphate; catalyst: Phosphatidylglycerophosphatase and protein-tyrosine phosphatase 1 (PTPMT1)
7. PG(i-14:0/i-16:0) + CDP-DG(i-22:0/a-15:0) => Cytidine monophosphate + CL(i-14:0/i-16:0/i-22:0/a-15:0); catalyst: Cardiolipin synthase (CRLS1)

Linked pathways
Glycolysis via Dihydroxyacetone phosphate

References
PMID 16678169, PMID 21173190, PMID 22409430, PMID 18238778, PMID 16460752, PMID 24549054, PMID 7772607, PMID 14702039, PMID 17974005